Limonene and pinene degradation in Neisseria animaloris
Subsystem of 326522.8 (emmamglass/ProbioticsAndWomensHealth), a genome-scale metabolic model of Neisseria animaloris. It holds 3 reactions and 3 genes.
The model file names no subsystems; reactions are grouped by the subsystem or pathway that their identifiers have in BiGG, VMH, KEGG or MetaCyc, so a group may be only a fragment of its pathway.
Identifiers like lmoi:VV02_08280 are KEGG genes, often of other species, which seem to stand in for this genome's matching genes.

- (4S,7R)-4-Isopropenyl-7-methyl-2-oxo-oxepanone + H2O -> (3S)-6-Hydroxy-3-isopropenyl-heptanoate + H+ in the cytosol. 4-isopropenyl-7-methyloxepan-2-one lactonohydrolase (EC 3.1.1.83), encoded by lmoi:VV02_08280.
- Perillyl alcohol + NAD <-> Perillaldehyde + NADH + H+ in the cytosol. Perillyl-alcohol:NAD+ oxidoreductase (EC 1.1.1.144), encoded by ag:AAC25032.
- Perillaldehyde + H2O + NAD <-> Perillic acid + NADH + 2 H+ in the cytosol. Aldehyde:NAD+ oxidoreductase (EC 1.2.1.3), encoded by nzo:SAMEA4504057_1557.